One subsystem of iHsaEC21_clean (MSBIDynamics/HMPV-Host-VBOF), a genome-scale metabolic model of an organism or community that the file does not name: 5 reactions and 26 genes.
The model file names no subsystems; reactions are grouped by the subsystem or pathway that their identifiers have in BiGG, VMH, KEGG or MetaCyc, so a group may be only a fragment of its pathway.

1. RXN66-474, EC 6.2.1.-
   a (2R)-2-hydroxy even numbered straight chain 2,3,4-saturated fatty acid + ATP + CoA ⇌ a (R)-2-hydroxy even numbered straight chain 2,3,4-saturated fatty acyl CoA + AMP + Diphosphate  (CCO-CYTOSOL)
   Genes: ACSL3 or ACSL6 or ACSL5 or ACSL4 or FACL6 or ACSBG1 or ACSBG2 or SLC27A2 or ACSM4 or ACSM3 or ACSM2B or ACSL1 or ACSM1 or ACSM2A or ACSM5 or ACSM6

2. RXN66-475, EC 4.1.2.-
   a (R)-2-hydroxy even numbered straight chain 2,3,4-saturated fatty acyl CoA ⇌ formyl-CoA + an odd numbered straight chain 2,3,4-saturated fatty aldehyde  (CCO-CYTOSOL)
   Genes: HACL1

3. RXN66-476, EC 1.2.1.3
   an odd numbered straight chain 2,3,4-saturated fatty aldehyde + H2O + NAD+ ⇌ an odd numbered straight chain 2,3,4-saturated fatty acid + NADH + 2 H+  (CCO-CYTOSOL)
   Genes: AOX2 or ALDH9A1 or ALDH1B1 or ALDH3A2 or ALDH2 or ALDH3B1 or ALDH3A1 or ALDH3B2

4. RXN66-477, EC 6.2.1.3
   an odd numbered straight chain 2,3,4-saturated fatty acid + ATP + CoA ⇌ an odd numbered straight chain 2,3,4-saturated fatty acyl CoA + AMP + Diphosphate  (CCO-CYTOSOL)
   Genes: ACSL3 or ACSL6 or ACSL5 or ACSL4 or FACL6 or ACSBG1 or ACSBG2 or SLC27A2 or ACSL1 or ACSM1 or ACSM3 or ACSM2B or ACSM6 or ACSM2A or ACSM5 or ACSM4

5. RXN3O-4042, EC 1.14.18.6
   2 a ferrocytochrome b5 + oxygen + a phytoceramide + 2 H+ ⇌ a (2'R)-2'-hydroxy-phytoceramide + 2 a ferricytochrome b5 + H2O  (CCO-CYTOSOL)
   Genes: FA2H

Subsystem: fatty acid alpha-oxidation III